Path2Models BMID000000142527: Dioxin degradation
Organism: Helicobacter pylori Shi169
1 reaction and 1 gene.
The model assigns no subsystems; reactions are grouped by the KEGG pathway of their KEGG reaction, so a group may be only a fragment of its pathway. Arrows are two-way because the pipeline did not curate directions.

1. R03966, EC 5.3.2.-, 5.3.2.6
   (3E)-2-oxohex-3-enedioate <=> (3E)-2-oxohex-3-enedioate  (intracellular)
   Genes: HPSH169_04690